Organism: Homo sapiens
Category: Metabolic

Summary:
A triglyceride (TG, triacylglycerol, TAG, or triacylglyceride) is an ester derived from glycerol and three fatty acids. Triglycerides are the main constituents of body fat in humans and other animals, as well as vegetable fat. They are also present in the blood to enable the bidirectional transference of adipose fat and blood glucose from the liver, and are a major component of human skin oils. (Wikipedia) De novo biosynthesis of triglycerides is also known as the phosphatidic acid pathway, and it is mainly associated with the liver and adipose tissue. All membrane-localized enzymes are coloured dark green in the image. First, dihydroxyacetone phosphate (or glycerone phosphate) from glycolysis is used by the cytosolic enzyme glycerol-3-phosphate dehydrogenase [NAD(+)] to synthesize sn-glycerol 3-phosphate. Second, the mitochondrial outer membrane enzyme glycerol-3-phosphate acyltransferase esterifies an acyl-group to the sn-1 position of sn-glycerol 3-phosphate to form 1-acyl-sn-glycerol 3-phosphate (lysophosphatidic acid or LPA). The next three steps are localized to the endoplasmic reticulum membrane. The enzyme 1-acyl-sn-glycerol-3-phosphate acyltransferase converts LPA into phosphatidic acid (1,2-diacyl-sn-glycerol 3-phosphate) by esterifying an acyl-group to the sn-2 position of the glycerol backbone. Next, magnesium-dependent phosphatidate phosphatase catalyzes the conversion of phosphatidic acid into diacylglycerol. Last, the enzyme diacylglycerol O-acyltransferase synthesizes triacylglycerol from diacylglycerol and a fatty acyl-CoA.

Reactions:
1. NADH + Dihydroxyacetone phosphate + Hydrogen Ion => NAD + Glycerol 3-phosphate; catalyst: Glycerol-3-phosphate dehydrogenase [NAD(+)], cytoplasmic (GPD1)
2. Nervonoyl-CoA + Glycerol 3-phosphate => Coenzyme A + LPA(24:1(15Z)/0:0); catalyst: Glycerol-3-phosphate acyltransferase 1, mitochondrial (GPAM)
3. Eicosadienoyl-CoA + LPA(24:1(15Z)/0:0) => Coenzyme A + PA(24:1(15Z)/20:2(11Z,14Z)); catalyst: 1-acyl-sn-glycerol-3-phosphate acyltransferase alpha (AGPAT1)
4. Water + PA(24:1(15Z)/20:2(11Z,14Z)) => DG(24:1(15Z)/20:2(11Z,14Z)/0:0) + Phosphate; catalyst: Phosphatidate phosphatase LPIN1 (LPIN1)
5. Nervonoyl-CoA + DG(24:1(15Z)/20:2(11Z,14Z)/0:0) => Coenzyme A + TG(24:1(15Z)/20:2(11Z,14Z)/24:1(15Z)); catalyst: Diacylglycerol O-acyltransferase 1 (DGAT1)

Linked pathways:
Glycolysis via Dihydroxyacetone phosphate

Proteins:
Glycerol-3-phosphate acyltransferase 1, mitochondrial (GPAM, Q9HCL2); Glycerol-3-phosphate dehydrogenase [NAD(+)], cytoplasmic (GPD1, P21695); 1-acyl-sn-glycerol-3-phosphate acyltransferase alpha (AGPAT1, Q99943); Diacylglycerol O-acyltransferase 1 (DGAT1, O75907); Phosphatidate phosphatase LPIN1 (LPIN1, Q14693)

Metabolites:
Coenzyme A; DG(24:1(15Z)/20:2(11Z,14Z)/0:0); Dihydroxyacetone phosphate; Eicosadienoyl-CoA; Glycerol 3-phosphate; Hydrogen Ion; LPA(24:1(15Z)/0:0); NAD; NADH; Nervonoyl-CoA; PA(24:1(15Z)/20:2(11Z,14Z)); Phosphate; TG(24:1(15Z)/20:2(11Z,14Z)/24:1(15Z)); Water

References:
PMID 18238778, PMID 21873652, PMID 16214399, PMID 8944226, PMID 24549054, PMID 7772607, PMID 14702039, PMID 17974005

Pathway: De Novo Triacylglycerol Biosynthesis TG(24:1(15Z)/20:2(11Z,14Z)/24:1(15Z)) (SMP0037109, PW038012)